Organism: Saccharomyces cerevisiae
Category: Metabolic

## Description
The biosynthesis of cardiolipin (CL) begins in the endoplasmic reticulum. Glycerone phosphate interacts with an NADPH resulting in the release of NADP and glycerol 3-phosphate. Glycerol 3-phosphate reacts with glycerol-3-phosphate O-acyltransferase resulting in the release of 1-acyl-sn-glycerol 3-phosphate (lysophosphatidic acid or LysoPA). The resulting compound reacts with an acyl-CoA via lysophosphatidate acyltransferase, resulting in the release of a phosphatidic acid (PA or 1,2-diacyl-sn-glycerol 3-phosphate). Phosphatidic acid is transported to the mitochondrial outer membrane. Once in, it gets transported into the mitochondrial inner membrane. The phosphatidic acid reacts with cytidine triphosphate through a phosphatidate cytidyltransferase resulting in the release of a CDP-diacylglycerol (CDP-DG). The resulting compound reacts with a glycerol 3-phosphate through a CDP-diacylglycerol-glycerol-3-phosphate 3-phosphatidyltransferase resulting in the release of cytidine monophosphate and phosphatidylglycerophosphate (PGP). PGP reacts with phosphatidylglycerophosphatase GEP4 resulting in the release of phosphatidylglycerol (PG). PG reacts with a CDP-DG through a cardiolipin synthase resulting in the release of CL and cytidine monophosphate. Cardiolipin remodelling begins with the removal of an acyl chain to form 1-monolysocardiolipin (1-MLCL) via the lipase Cld1p. This is followed by the enzyme Taz1p transferring an acyl chain from a phospholipid (e.g. phosphatidylcholine) to reform cardiolipin.

## Reactions
1. Hydrogen Ion + Glycerone phosphate + NADPH => NADP + Glycerol 3-phosphate
2. (2E)-Hexadecenoyl-CoA + Glycerol 3-phosphate => Coenzyme A + 1-palmitoylglycerol 3-phosphate; enzyme: Glycerol-3-phosphate O-acyltransferase (GPT2, SCT1)
3. Palmityl-CoA + 1-palmitoylglycerol 3-phosphate => Coenzyme A + PA(14:1(11Z)/16:0); enzyme: oleoyl-CoA: lysophosphatidate acyltransferase (LOA1, ALE1, TGL4, SLC1, TGL5)
4. Transport: PA(14:1(11Z)/16:0) [Mitochondrial Outer Membrane] => PA(14:1(11Z)/16:0) [Inner Membrane]; transporter: Ups1/Mdm35p heterodimer (UPS1, MDM35)
5. Transport: PA(14:1(11Z)/16:0) [Endoplasmic Reticulum] => PA(14:1(11Z)/16:0) [Mitochondrial Outer Membrane]; transporter: ERMES COMPLEX (MMM1, MDM12, MDM10, MDM34)
6. PA(14:1(11Z)/16:0) + Cytidine triphosphate + Hydrogen Ion => CDP-DG(14:1(11Z)/16:0) + Pyrophosphate; enzyme: Phosphatidate cytidylyltransferase (CDS1, TAM41); EC 2.7.7.41
7. CDP-DG(14:1(11Z)/16:0) + Glycerol 3-phosphate => Cytidine monophosphate + PGP(14:1(11Z)/16:0) + Hydrogen Ion; enzyme: CDP-diacylglycerol--glycerol-3-phosphate 3-phosphatidyltransferase (PGS1); EC 2.7.8.5
8. Water + PGP(14:1(11Z)/16:0) => PG(14:1(11Z)/16:0) + Phosphate; enzyme: Phosphatidylglycerophosphatase GEP4, mitochondrial (GEP4); EC 3.1.3.27
9. CDP-DG(18:1(9Z)/22:1(9Z)) + PG(14:1(11Z)/16:0) => Cytidine monophosphate + CL(14:1(11Z)/16:0/18:1(9Z)/22:1(9Z)) + Hydrogen Ion; enzyme: Cardiolipin synthase (CMP-forming) (CRD1); EC 2.7.8.41
10. CL(14:1(11Z)/16:0/18:1(9Z)/22:1(9Z)) => CL(14:1(11Z)/16:0/18:1(9Z)/22:1(9Z)) (the change is not specified)
11. CL(14:1(11Z)/16:0/18:1(9Z)/22:1(9Z)) => 1-MLCL(0:0/16:0/16:0/16:0); enzyme: lipase Cldp1 (CENPK1137D_3078)
12. 1-MLCL(0:0/16:0/16:0/16:0) => 2-MLCL(16:0/16:0/16:0/0:0)
13. 2-MLCL(16:0/16:0/16:0/0:0) => 2-MLCL(16:0/16:0/16:0/0:0) (the change is not specified)
14. 2-MLCL(16:0/16:0/16:0/0:0) => CL(14:1(11Z)/16:0/18:1(9Z)/22:1(9Z)); enzyme: transacylase Taz1p (CENPK1137D_1833)

## Proteins
Glycerol-3-phosphate O-acyltransferase 2 (GPT2, P36148); Glycerol-3-phosphate O-acyltransferase 1 (SCT1, P32784); acyl-CoA:lyso-phospholipid acyltransferase (ALE1, Q08548); Probable 1-acyl-sn-glycerol-3-phosphate acyltransferase (SLC1, P33333); Lipase 4 (TGL4, P36165); Lysophosphatidic acid:oleoyl-CoA acyltransferase 1 (LOA1, Q06508); Lipase 5 (TGL5, Q12043); CDP-diacylglycerol--glycerol-3-phosphate 3-phosphatidyltransferase (PGS1, P25578); Phosphatidate cytidylyltransferase, mitochondrial (TAM41, P53230); Phosphatidylglycerophosphatase GEP4, mitochondrial (GEP4, P38812); Protein UPS1, mitochondrial (UPS1, Q05776); Mitochondrial distribution and morphology protein 34 (MDM34, P53083); Phosphatidate cytidylyltransferase (CDS1, P38221); Mitochondrial distribution and morphology protein 35 (MDM35, O60200); Maintenance of mitochondrial morphology protein 1 (MMM1, P41800); Mitochondrial distribution and morphology protein 10 (MDM10, P18409); Mitochondrial distribution and morphology protein 12 (MDM12, Q92328); Cardiolipin synthase (CMP-forming) (CRD1, Q07560); lipase Cldp1 (CENPK1137D_3078, N1P9W4); transacylase Taz1p (CENPK1137D_1833, N1NWI7)

## Metabolites
(2E)-Hexadecenoyl-CoA; 1-MLCL(0:0/16:0/16:0/16:0); 1-palmitoylglycerol 3-phosphate; 2-MLCL(16:0/16:0/16:0/0:0); CDP-DG(14:1(11Z)/16:0); CDP-DG(18:1(9Z)/22:1(9Z)); CL(14:1(11Z)/16:0/18:1(9Z)/22:1(9Z)); Coenzyme A; Cytidine monophosphate; Cytidine triphosphate; Glycerol 3-phosphate; Glycerone phosphate; Hydrogen Ion; NADP; NADPH; PA(14:1(11Z)/16:0); PG(14:1(11Z)/16:0); PGP(14:1(11Z)/16:0); Palmityl-CoA; Phosphate; Pyrophosphate; Water

Pathway: Cardiolipin Biosynthesis CL(14:1(11Z)/16:0/18:1(9Z)/22:1(9Z)) (SMP0009181, PW010039)